Pathway: 2-Oxocarboxylic acid metabolism - Azospirillum doebereinerae
KEGG pathway adj01210
Organism: Azospirillum doebereinerae (Prokaryotes > Bacteria > Alphaproteobacteria > Azospirillum)
The steps and any description are KEGG's general ones. This genome's genes are matched to them by orthology.
Class: Pathway map

2-Oxocarboxylic acids, also called 2-oxo acids and alpha-keto acids, are the most elementary set of metabolites that includes pyruvate (2-oxopropanoate), 2-oxobutanoate, oxaloacetate (2-oxosuccinate) and 2-oxoglutarate. This diagram illustrates the architecture of chain extension and modification reaction modules for 2-oxocarboxylic acids. The chain extension module RM001 is a tricarboxylic pathway where acetyl-CoA derived carbon is used to extend the chain length by one. The chain modification modules RM002 (including RM032) and RM033, together with a reductive amination step (RC00006 or RC00036), generate basic and branched-chain amino acids, respectively. The modification module RM030 is used in the biosynthesis of glucosinolates, a class of plant secondary metabolites, for conversion to oxime followed by addition of thio-glucose moiety. Furthermore, the chain extension from 2-oxoadipate to 2-oxosuberate is followed by coenzyme B biosynthesis in methonogenic archaea.

Valine/isoleucine biosynthesis, pyruvate => valine / 2-oxobutanoate => isoleucine (module M00019, complete in this genome):
Step 1: Pyruvate => (S)-2-Acetolactate. (S)-2-Acetolactate + CO2 <=> 2 Pyruvate (R00226, EC 2.2.1.6). Catalysed by acetolactate synthase I/II/III large subunit: ACIU1J_03330, ACIU1J_03340, ACIU1J_21220; acetolactate synthase I/III small subunit: ilvN (ACIU1J_03325).
Step 2: (S)-2-Acetolactate <=> 3-Hydroxy-3-methyl-2-oxobutanoic acid (R05071, EC 1.1.1.86). Catalysed by ketol-acid reductoisomerase: ilvC (ACIU1J_03320).
Step 3: 3-Hydroxy-3-methyl-2-oxobutanoic acid => (R)-2,3-Dihydroxy-3-methylbutanoate. (R)-2,3-Dihydroxy-3-methylbutanoate + NADP+ <=> 3-Hydroxy-3-methyl-2-oxobutanoic acid + NADPH + H+ (R04440, EC 1.1.1.86). Catalysed by ketol-acid reductoisomerase: ilvC.
- Alternative to steps 2-3: (S)-2-Acetolactate => (R)-2,3-Dihydroxy-3-methylbutanoate. (R)-2,3-Dihydroxy-3-methylbutanoate + NADP+ <=> (S)-2-Acetolactate + NADPH + H+ (R04439, EC 1.1.1.86). Catalysed by ketol-acid reductoisomerase: ilvC.
Step 4: (R)-2,3-Dihydroxy-3-methylbutanoate => 3-Methyl-2-oxobutanoic acid. (R)-2,3-Dihydroxy-3-methylbutanoate <=> 3-Methyl-2-oxobutanoic acid + H2O (R04441, EC 4.2.1.9). Catalysed by dihydroxy-acid dehydratase: ilvD (ACIU1J_16850).
Step 5: 3-Methyl-2-oxobutanoic acid <=> L-Valine. L-Valine + 2-Oxoglutarate <=> 3-Methyl-2-oxobutanoic acid + L-Glutamate (R01214, EC 2.6.1.42). Catalysed by branched-chain amino acid aminotransferase: ACIU1J_08540, ACIU1J_14430, ACIU1J_25495.
Step 6: New starting compound: 2-Oxobutanoate => (S)-2-Aceto-2-hydroxybutanoate. Pyruvate + 2-Oxobutanoate <=> (S)-2-Aceto-2-hydroxybutanoate + CO2 (R08648, EC 2.2.1.6). Catalysed by acetolactate synthase I/II/III large subunit: ACIU1J_03330, ACIU1J_03340, ACIU1J_21220; acetolactate synthase I/III small subunit: ilvN.
Step 7: (S)-2-Aceto-2-hydroxybutanoate <=> (R)-3-Hydroxy-3-methyl-2-oxopentanoate (R05069, EC 1.1.1.86). Catalysed by ketol-acid reductoisomerase: ilvC.
Step 8: (R)-3-Hydroxy-3-methyl-2-oxopentanoate => (R)-2,3-Dihydroxy-3-methylpentanoate. (R)-2,3-Dihydroxy-3-methylpentanoate + NADP+ <=> (R)-3-Hydroxy-3-methyl-2-oxopentanoate + NADPH + H+ (R05068, EC 1.1.1.86). Catalysed by ketol-acid reductoisomerase: ilvC.
Step 9: (R)-2,3-Dihydroxy-3-methylpentanoate => (S)-3-Methyl-2-oxopentanoic acid. (R)-2,3-Dihydroxy-3-methylpentanoate <=> (S)-3-Methyl-2-oxopentanoic acid + H2O (R05070, EC 4.2.1.9). Catalysed by dihydroxy-acid dehydratase: ilvD.
Step 10: (S)-3-Methyl-2-oxopentanoic acid <=> L-Isoleucine. L-Isoleucine + 2-Oxoglutarate <=> (S)-3-Methyl-2-oxopentanoic acid + L-Glutamate (R02199, EC 2.6.1.42). Catalysed by branched-chain amino acid aminotransferase: ACIU1J_08540, ACIU1J_14430, ACIU1J_25495.

Citrate cycle, first carbon oxidation, oxaloacetate => 2-oxoglutarate (module M00010, complete in this genome):
Step 1: Oxaloacetate + Acetyl-CoA => Citrate. Citrate + CoA <=> Acetyl-CoA + H2O + Oxaloacetate (R00351, EC 2.3.3.1). Catalysed by citrate synthase: gltA (ACIU1J_04990), gltA (ACIU1J_21810).
Step 2: Citrate => Isocitrate. Citrate <=> cis-Aconitate + H2O (R01325, EC 4.2.1.3). Catalysed by aconitate hydratase 2 / 2-methylisocitrate dehydratase: acnB (ACIU1J_14860); aconitate hydratase A / 2-methylisocitrate dehydratase: acnA (ACIU1J_13215). Then: Isocitrate <=> cis-Aconitate + H2O (R01900, EC 4.2.1.3). Catalysed by aconitate hydratase 2 / 2-methylisocitrate dehydratase: acnB; aconitate hydratase A / 2-methylisocitrate dehydratase: acnA. Alternatively: Citrate <=> Isocitrate (R01324, EC 4.2.1.3). Catalysed by aconitate hydratase 2 / 2-methylisocitrate dehydratase: acnB; aconitate hydratase A / 2-methylisocitrate dehydratase: acnA.
Step 3: Isocitrate => 2-Oxoglutarate. Isocitrate + NADP+ <=> Oxalosuccinate + NADPH + H+ (R01899, EC 1.1.1.42). Catalysed by isocitrate dehydrogenase: ACIU1J_02860, ACIU1J_02890. Then: Oxalosuccinate <=> 2-Oxoglutarate + CO2 (R00268, EC 1.1.1.42). Catalysed by isocitrate dehydrogenase: ACIU1J_02860, ACIU1J_02890. Alternatively: Isocitrate + NADP+ <=> 2-Oxoglutarate + CO2 + NADPH + H+ (R00267, EC 1.1.1.42). Catalysed by isocitrate dehydrogenase: ACIU1J_02860, ACIU1J_02890.

Ornithine biosynthesis, glutamate => ornithine (module M00028, complete in this genome):
Step 1: L-Glutamate => N-Acetyl-L-glutamate. Acetyl-CoA + L-Glutamate <=> CoA + N-Acetyl-L-glutamate (R00259, EC 2.3.1.1). Catalysed by glutamate N-acetyltransferase / amino-acid N-acetyltransferase: argJ (ACIU1J_12745).
Step 2: N-Acetyl-L-glutamate => N-Acetyl-L-glutamate 5-phosphate. ATP + N-Acetyl-L-glutamate <=> ADP + N-Acetyl-L-glutamate 5-phosphate (R02649, EC 2.7.2.8). Catalysed by acetylglutamate kinase: argB (ACIU1J_00935).
Step 3: N-Acetyl-L-glutamate 5-phosphate => N-Acetyl-L-glutamate 5-semialdehyde. N-Acetyl-L-glutamate 5-semialdehyde + Orthophosphate + NADP+ <=> N-Acetyl-L-glutamate 5-phosphate + NADPH + H+ (R03443, EC 1.2.1.38). Catalysed by N-acetyl-gamma-glutamyl-phosphate reductase: argC (ACIU1J_27370).
Step 4: N-Acetyl-L-glutamate 5-semialdehyde => N-Acetylornithine. N-Acetylornithine + 2-Oxoglutarate <=> N-Acetyl-L-glutamate 5-semialdehyde + L-Glutamate (R02283, EC 2.6.1.11). Catalysed by acetylornithine/N-succinyldiaminopimelate aminotransferase: ACIU1J_08885.
Step 5: N-Acetylornithine => L-Ornithine. N-Acetylornithine + H2O <=> Acetate + L-Ornithine (R00669, EC 3.5.1.16). Catalysed by acetylornithine deacetylase: ACIU1J_21900. Alternatively: N-Acetylornithine + L-Glutamate <=> L-Ornithine + N-Acetyl-L-glutamate (R02282, EC 2.3.1.35). Catalysed by glutamate N-acetyltransferase / amino-acid N-acetyltransferase: argJ.

Leucine biosynthesis, 2-oxoisovalerate => 2-oxoisocaproate (module M00432, complete in this genome):
Step 1: 3-Methyl-2-oxobutanoic acid + Acetyl-CoA => alpha-Isopropylmalate. alpha-Isopropylmalate + CoA <=> Acetyl-CoA + 3-Methyl-2-oxobutanoic acid + H2O (R01213, EC 2.3.3.13). Catalysed by 2-isopropylmalate synthase: cimA (ACIU1J_00830), leuA (ACIU1J_14020).
Step 2: alpha-Isopropylmalate => (2R,3S)-3-Isopropylmalate. alpha-Isopropylmalate <=> 2-Isopropylmaleate + H2O (R03968, EC 4.2.1.33). Catalysed by 3-isopropylmalate/(R)-2-methylmalate dehydratase large subunit: leuC (ACIU1J_09680), ACIU1J_22270; 3-isopropylmalate/(R)-2-methylmalate dehydratase small subunit: leuD (ACIU1J_07440), ACIU1J_22275. Then: (2R,3S)-3-Isopropylmalate <=> 2-Isopropylmaleate + H2O (R04001, EC 4.2.1.33). Catalysed by 3-isopropylmalate/(R)-2-methylmalate dehydratase large subunit: leuC, ACIU1J_22270; 3-isopropylmalate/(R)-2-methylmalate dehydratase small subunit: leuD, ACIU1J_22275.
Step 3: (2R,3S)-3-Isopropylmalate => 4-Methyl-2-oxopentanoate. (2R,3S)-3-Isopropylmalate + NAD+ <=> (2S)-2-Isopropyl-3-oxosuccinate + NADH + H+ (R04426, EC 1.1.1.85). Catalysed by 3-isopropylmalate dehydrogenase: leuB (ACIU1J_07435). Then: 4-Methyl-2-oxopentanoate + CO2 <=> (2S)-2-Isopropyl-3-oxosuccinate (R01652). Non-enzymatic.

Pyruvate oxidation, pyruvate => acetyl-CoA (module M00307, complete in this genome):
Step 1: Pyruvate + Thiamin diphosphate => 2-(alpha-Hydroxyethyl)thiamine diphosphate. Pyruvate + Thiamin diphosphate <=> 2-(alpha-Hydroxyethyl)thiamine diphosphate + CO2 (R00014, EC 1.2.4.1, 2.2.1.6). Catalysed by pyruvate dehydrogenase E1 component subunit alpha: pdhA (ACIU1J_03055); pyruvate dehydrogenase E1 component: ACIU1J_29225; acetolactate synthase I/II/III large subunit: ACIU1J_03330, ACIU1J_03340, ACIU1J_21220; acetolactate synthase I/III small subunit: ilvN.
Step 2: 2-(alpha-Hydroxyethyl)thiamine diphosphate + Enzyme N6-(lipoyl)lysine <=> [Dihydrolipoyllysine-residue acetyltransferase] S-acetyldihydrolipoyllysine + Thiamin diphosphate (R03270, EC 1.2.4.1). Catalysed by pyruvate dehydrogenase E1 component subunit alpha: pdhA; pyruvate dehydrogenase E1 component: ACIU1J_29225.
Step 3: [Dihydrolipoyllysine-residue acetyltransferase] S-acetyldihydrolipoyllysine => Acetyl-CoA + Enzyme N6-(dihydrolipoyl)lysine. Acetyl-CoA + Enzyme N6-(dihydrolipoyl)lysine <=> CoA + [Dihydrolipoyllysine-residue acetyltransferase] S-acetyldihydrolipoyllysine (R02569, EC 2.3.1.12). Catalysed by pyruvate dehydrogenase E2 component (dihydrolipoyllysine-residue acetyltransferase): ACIU1J_03065, ACIU1J_23730.
- Alternative to steps 1-3: Pyruvate => Acetyl-CoA. Pyruvate + CoA + NAD+ <=> Acetyl-CoA + CO2 + NADH + H+ (R00209, EC 1.2.1.104). Catalysed by pyruvate dehydrogenase E1 component subunit alpha: pdhA; pyruvate dehydrogenase E1 component: ACIU1J_29225; dihydrolipoyl dehydrogenase: lpdA (ACIU1J_00490), lpdA (ACIU1J_03075); pyruvate dehydrogenase E2 component (dihydrolipoyllysine-residue acetyltransferase): ACIU1J_03065, ACIU1J_23730. Alternatively: 2 Reduced ferredoxin + Acetyl-CoA + CO2 + 2 H+ <=> 2 Oxidized ferredoxin + Pyruvate + CoA (R01196, EC 1.2.7.1). Catalysed by pyruvate-ferredoxin/flavodoxin oxidoreductase: nifJ (ACIU1J_27060). Alternatively: Pyruvate + CoA + Oxidized flavodoxin <=> Acetyl-CoA + CO2 + Reduced flavodoxin (R10866, EC 1.2.8.1). Catalysed by pyruvate-ferredoxin/flavodoxin oxidoreductase: nifJ.
Step 4: Enzyme N6-(dihydrolipoyl)lysine => Enzyme N6-(lipoyl)lysine. Enzyme N6-(dihydrolipoyl)lysine + NAD+ <=> Enzyme N6-(lipoyl)lysine + NADH + H+ (R07618, EC 1.8.1.4). Catalysed by dihydrolipoyl dehydrogenase: lpdA.

Isoleucine biosynthesis, pyruvate => 2-oxobutanoate (module M00535, partly present):
Step 1: Pyruvate => (R)-2-Methylmalate. Reaction R07399. No gene is listed for this step.
Step 2: (R)-2-Methylmalate => 2-Methylmaleate. (R)-2-Methylmalate <=> 2-Methylmaleate + H2O (R03896, EC 4.2.1.35). Catalysed by 3-isopropylmalate/(R)-2-methylmalate dehydratase large subunit: leuC, ACIU1J_22270; 3-isopropylmalate/(R)-2-methylmalate dehydratase small subunit: leuD, ACIU1J_22275.
Step 3: 2-Methylmaleate => D-erythro-3-Methylmalate. 2-Methylmaleate + H2O <=> D-erythro-3-Methylmalate (R03898, EC 4.2.1.35). Catalysed by 3-isopropylmalate/(R)-2-methylmalate dehydratase large subunit: leuC, ACIU1J_22270; 3-isopropylmalate/(R)-2-methylmalate dehydratase small subunit: leuD, ACIU1J_22275.
Step 4: D-erythro-3-Methylmalate => 2-Oxobutanoate. 2-Oxobutanoate + CO2 + NADH + H+ <=> D-erythro-3-Methylmalate + NAD+ (R00994, EC 1.1.1.85). Catalysed by 3-isopropylmalate dehydrogenase: leuB.

Further reactions:
- L-Aspartate => 4-Phospho-L-aspartate. ATP + L-Aspartate <=> ADP + 4-Phospho-L-aspartate (R00480, EC 2.7.2.4). Catalysed by aspartate kinase: ACIU1J_12490.
- 4-Phospho-L-aspartate => L-Aspartate 4-semialdehyde. L-Aspartate 4-semialdehyde + Orthophosphate + NADP+ <=> 4-Phospho-L-aspartate + NADPH + H+ (R02291, EC 1.2.1.11). Catalysed by aspartate-semialdehyde dehydrogenase: ACIU1J_04315, ACIU1J_08575.
- Links 2-Oxoglutarate + L-Phenylalanine and L-Glutamate + Phenylpyruvate. L-Phenylalanine + 2-Oxoglutarate <=> Phenylpyruvate + L-Glutamate (R00694, EC 2.6.1.1). Catalysed by aspartate aminotransferase: ACIU1J_07700.
- Links 2-Oxoglutarate + L-Tyrosine and L-Glutamate + 3-(4-Hydroxyphenyl)pyruvate. L-Tyrosine + 2-Oxoglutarate <=> 3-(4-Hydroxyphenyl)pyruvate + L-Glutamate (R00734, EC 2.6.1.1). Catalysed by aspartate aminotransferase: ACIU1J_07700.
- 2-Oxoglutarate => Succinyl-CoA. 2-Oxoglutarate + CoA + NAD+ <=> Succinyl-CoA + CO2 + NADH + H+ (R08549, EC 1.2.1.105). Catalysed by 2-oxoglutarate dehydrogenase E1 component: ACIU1J_15635; dihydrolipoyl dehydrogenase: lpdA.
- 2-Oxoadipate => Glutaryl-CoA. 2-Oxoadipate + CoA + NAD+ <=> Glutaryl-CoA + CO2 + NADH + H+ (R01933, EC 1.2.1.-). Catalysed by dihydrolipoyl dehydrogenase: lpdA.
- 3-Methyl-2-oxobutanoic acid => 2-Methylpropanoyl-CoA. 3-Methyl-2-oxobutanoic acid + CoA + NAD+ <=> 2-Methylpropanoyl-CoA + CO2 + NADH + H+ (R01210, EC 1.2.1.25). Catalysed by dihydrolipoyl dehydrogenase: lpdA.
- 2-Oxobutanoate <=> (S)-2-Aminobutanoate. (S)-2-Aminobutanoate + 2-Oxoglutarate <=> 2-Oxobutanoate + L-Glutamate (R10991, EC 2.6.1.42). Catalysed by branched-chain amino acid aminotransferase: ACIU1J_08540, ACIU1J_14430, ACIU1J_25495.
- (S)-3-Methyl-2-oxopentanoic acid => (S)-2-Methylbutanoyl-CoA. (S)-3-Methyl-2-oxopentanoic acid + CoA + NAD+ <=> (S)-2-Methylbutanoyl-CoA + CO2 + NADH + H+ (R03171, EC 1.2.1.25). Catalysed by dihydrolipoyl dehydrogenase: lpdA.
- Oxaloacetate <=> L-Aspartate. L-Aspartate + 2-Oxoglutarate <=> Oxaloacetate + L-Glutamate (R00355, EC 2.6.1.1). Catalysed by aspartate aminotransferase: ACIU1J_07700.
- alpha-Isopropylmalate => (2R,3S)-3-Isopropylmalate. (2R,3S)-3-Isopropylmalate <=> alpha-Isopropylmalate (R10170, EC 4.2.1.33). Catalysed by 3-isopropylmalate/(R)-2-methylmalate dehydratase large subunit: leuC, ACIU1J_22270; 3-isopropylmalate/(R)-2-methylmalate dehydratase small subunit: leuD, ACIU1J_22275.
- (2R,3S)-3-Isopropylmalate => 4-Methyl-2-oxopentanoate. (2R,3S)-3-Isopropylmalate + NAD+ <=> 4-Methyl-2-oxopentanoate + CO2 + NADH + H+ (R10052, EC 1.1.1.85). Catalysed by 3-isopropylmalate dehydrogenase: leuB.
- 4-Methyl-2-oxopentanoate <=> L-Leucine. L-Leucine + 2-Oxoglutarate <=> 4-Methyl-2-oxopentanoate + L-Glutamate (R01090, EC 2.6.1.42). Catalysed by branched-chain amino acid aminotransferase: ACIU1J_08540, ACIU1J_14430, ACIU1J_25495.
- 4-Methyl-2-oxopentanoate => 3-Methylbutanoyl-CoA. 4-Methyl-2-oxopentanoate + CoA + NAD+ <=> 3-Methylbutanoyl-CoA + CO2 + NADH + H+ (R01651, EC 1.2.1.25). Catalysed by dihydrolipoyl dehydrogenase: lpdA.
- 2-(2'-Methylthio)ethylmalic acid <=> 3-(2'-Methylthio)ethylmalic acid (R08620, EC 4.2.1.170). Catalysed by 3-isopropylmalate/(R)-2-methylmalate dehydratase large subunit: leuC, ACIU1J_22270.
- Links 2-Oxo-5-methylthiopentanoic acid and Homomethionine. 2-Oxo-5-methylthiopentanoic acid + L-Amino acid <=> Homomethionine + 2-Oxo acid (R08622, EC 2.6.1.-). Catalysed by branched-chain amino acid aminotransferase: ACIU1J_08540, ACIU1J_14430, ACIU1J_25495.
- 2-(3'-Methylthio)propylmalic acid <=> 3-(3'-Methylthio)propylmalic acid (R08624, EC 4.2.1.170). Catalysed by 3-isopropylmalate/(R)-2-methylmalate dehydratase large subunit: leuC, ACIU1J_22270.
- Links 2-Oxo-6-methylthiohexanoic acid and Dihomomethionine. 2-Oxo-6-methylthiohexanoic acid + L-Amino acid <=> Dihomomethionine + 2-Oxo acid (R08626, EC 2.6.1.-). Catalysed by branched-chain amino acid aminotransferase: ACIU1J_08540, ACIU1J_14430, ACIU1J_25495.
- 2-(4'-Methylthio)butylmalic acid <=> 3-(4'-Methylthio)butylmalic acid (R08628, EC 4.2.1.170). Catalysed by 3-isopropylmalate/(R)-2-methylmalate dehydratase large subunit: leuC, ACIU1J_22270.
- 2-(5'-Methylthio)pentylmalic acid <=> 3-(5'-Methylthio)pentylmalic acid (R08634, EC 4.2.1.170). Catalysed by 3-isopropylmalate/(R)-2-methylmalate dehydratase large subunit: leuC, ACIU1J_22270.
- 2-(6'-Methylthio)hexylmalic acid <=> 3-(6'-Methylthio)hexylmalic acid (R08641, EC 4.2.1.170). Catalysed by 3-isopropylmalate/(R)-2-methylmalate dehydratase large subunit: leuC, ACIU1J_22270.
- 2-(7'-Methylthio)heptylmalic acid <=> 3-(7'-Methylthio)heptylmalic acid (R08645, EC 4.2.1.170). Catalysed by 3-isopropylmalate/(R)-2-methylmalate dehydratase large subunit: leuC, ACIU1J_22270.

Modules complete in this genome:
- Valine/isoleucine biosynthesis, pyruvate => valine / 2-oxobutanoate => isoleucine (M00019)
- Ornithine biosynthesis, glutamate => ornithine (M00028)
- Citrate cycle, first carbon oxidation, oxaloacetate => 2-oxoglutarate (M00010)
- Leucine biosynthesis, 2-oxoisovalerate => 2-oxoisocaproate (M00432)
- Pyruvate oxidation, pyruvate => acetyl-CoA (M00307)
